Bacillus methanolicus MGA3 (MSB4MCF/Microbial-Cell-Factories), a genome-scale metabolic model of Bacillus methanolicus MGA3: subsystems with one or two reactions
The model file names no subsystems; reactions are grouped by the subsystem or pathway that their identifiers have in BiGG, VMH, KEGG or MetaCyc, so a group may be only a fragment of its pathway.

Nitrogen metabolism
- Nicotinamide adenine dinucleotide phosphate - reduced + 2 Nitric oxide + 2 O2 -> H+ + Nicotinamide adenine dinucleotide phosphate + 2 Nitrate in the cytosol. nitric oxide dioxygenase (EC 1.14.12.17), encoded by BMMGA3_RS10705.
- Nicotinamide adenine dinucleotide - reduced + 2 Nitric oxide + 2 O2 -> H+ + Nicotinamide adenine dinucleotide + 2 Nitrate in the cytosol. nitric oxide dioxygenase (EC 1.14.12.17), encoded by BMMGA3_RS10705.

Selenoamino acid metabolism
- ATP + H2O + Selenide -> AMP + Phosphate + Selenophosphate in the cytosol. Selenophosphate synthase (EC 2.7.9.3), encoded by BMMGA3_RS07010.

Biomass and maintenance functions
- ATP + H2O -> ADP + H+ + Phosphate in the cytosol. nucleoside-triphosphatase (ATP) (EC 3.6.3.48, 3.6.3.19, 3.6.3.47, 3.6.3.18, 3.6.3.1, 3.6.1.8, 3.6.1.15, 3.6.1.5, 3.6.1.3, 3.6.3.11, 3.6.3.17, 3.6.3.10, 3.6.3.16, 3.6.3.12, 3.6.3.15, 3.6.3.14, 3.6.3.2, 3.6.3.46, 3.6.3.31, 3.6.3.24, 3.6.3.23, 3.6.3.20, 3.6.3.22, 3.6.3.21, 3.6.3.27, 3.6.3.26, 3.6.3.25, 3.6.3.30, 3.6.3.28, 3.6.3.3, 3.6.3.29, 3.6.3.33, 3.6.3.37, 3.6.3.32, 3.6.3.36, 3.6.3.35, 3.6.3.34, 3.6.3.4, 3.6.3.44, 3.6.3.39, 3.6.3.38, 3.6.3.43, 3.6.3.40, 3.6.3.42, 3.6.3.41, 3.6.3.9, 3.6.3.51, 3.6.3.50, 3.6.3.5, 3.6.3.49, 3.6.3.8, 3.6.3.53, 3.6.3.52, 3.6.3.54, 3.6.3.7, 3.6.3.6, 3.6.4.10, 3.6.4.2, 3.6.4.1, 3.6.4.13, 3.6.4.11, 3.6.4.12, 3.6.4.9, 3.6.4.4, 3.6.4.3, 3.6.4.8, 3.6.4.5, 3.6.4.7, 3.6.4.6), encoded by BMMGA3_RS11575.
- ATP + H2O -> ADP + H+ + Phosphate in the cytosol. ATP maintenance requirement (EC 3.6.1.15, 3.6.1.3, 3.6.1.5, 3.6.1.8, 3.6.3.1, 3.6.3.10, 3.6.3.11, 3.6.3.12, 3.6.3.14, 3.6.3.15, 3.6.3.16, 3.6.3.17, 3.6.3.18, 3.6.3.19, 3.6.3.2, 3.6.3.20, 3.6.3.21, 3.6.3.22, 3.6.3.23, 3.6.3.24, 3.6.3.25, 3.6.3.26, 3.6.3.27, 3.6.3.28, 3.6.3.29, 3.6.3.3, 3.6.3.30, 3.6.3.31, 3.6.3.32, 3.6.3.33, 3.6.3.34, 3.6.3.35, 3.6.3.36, 3.6.3.37, 3.6.3.38, 3.6.3.39, 3.6.3.4, 3.6.3.40, 3.6.3.41, 3.6.3.42, 3.6.3.43, 3.6.3.44, 3.6.3.46, 3.6.3.47, 3.6.3.48, 3.6.3.49, 3.6.3.5, 3.6.3.50, 3.6.3.51, 3.6.3.52, 3.6.3.53, 3.6.3.54, 3.6.3.6, 3.6.3.7, 3.6.3.8, 3.6.3.9, 3.6.4.1, 3.6.4.10, 3.6.4.11, 3.6.4.12, 3.6.4.13, 3.6.4.2, 3.6.4.3, 3.6.4.4, 3.6.4.5, 3.6.4.6, 3.6.4.7, 3.6.4.8, 3.6.4.9), encoded by MAGIC.

Glycine, serine and threonine metabolism
- Betaine aldehyde + H2O + Nicotinamide adenine dinucleotide -> Glycine betaine + 2 H+ + Nicotinamide adenine dinucleotide - reduced in the cytosol. betaine-aldehyde dehydrogenase (EC 1.2.1.8), encoded by BMMGA3_RS02450.

Alternate Carbon and Nitrogen source, Amines and Polyamines Metabolism
- Betaine aldehyde + H2O + Nicotinamide adenine dinucleotide phosphate -> Glycine betaine + 2 H+ + Nicotinamide adenine dinucleotide phosphate - reduced in the cytosol. betaine-aldehyde dehydrogenase (EC 1.2.1.8), encoded by BMMGA3_RS02450.

Cell wall biosynthesis
- 2 H2O + UDP-N-acetyl-D-glucosamine -> N-Acetyl-D-glucosamine + 2 H+ + Phosphate + UMP in the cytosol. Tag O reaction for initiation of teichoic acid, encoded by NEED_CURATION.
- 30 H2O + 30 UDP-N-acetyl-D-galactosamine + 30 UDPglucose -> 60 H+ + minor teichoic acid (acetylgalactosamine glucose phosphate, n=30) + 30 UDP + 30 UMP in the cytosol. minor teichoic acid synthesis (n=30), encoded by NEED_CURATION.

Calvin-Benson-Bassham cycle
- Sedoheptulose 1 7 bisphosphate + H2O -> Phosphate + Sedoheptulose 7-phosphate in the cytosol. s17bp phosphatase (EC 3.1.3.37), encoded by BMMGA3_RS16595.

Lysine biosynthesis
- H2O + N6-Acetyl-LL-2,6-diaminoheptanedioate <-> LL-2,6-Diaminoheptanedioate + Acetate in the cytosol. N-acetyl-L,L-diaminopimelate deacetylase (EC 3.5.1.47), encoded by BMMGA3_RS05095.

Aminosugar metabolism
- UDP-N-acetyl-D-glucosamine -> UDP-N-acetyl-D-galactosamine in the cytosol. UDP-N-acetylglucosamine 4-epimerase (EC 5.1.3.7, 5.1.3.2), encoded by NEED_CURATION.

Methane metabolism
- Formate + Nicotinamide adenine dinucleotide -> CO2 + Nicotinamide adenine dinucleotide - reduced in the cytosol. Formate dehydrogenase (EC 1.2.1.2), encoded by (BMMGA3_RS08410 and BMMGA3_RS08405) or BMMGA3_RS08760.

Photorespiration/Glyoxylate Degredation
- H+ + Oxalate -> CO2 + Formate in the cytosol. Oxalate decarboxylase (EC 4.1.1.2), encoded by BMMGA3_RS09045.

Carbohydrate Metabolism
- Arabino-3-hexulose-6-P <-> D-Fructose 6-phosphate in the cytosol. Arabino-3-hexulose-6-P Isomerase, encoded by BMMGA3_RS06650.

Ubiquinone and other terpenoid-quinone biosynthesis
- 2-Oxoglutarate + H+ + Isochorismate -> 2-Succinyl-6-hydroxy-2,4-cyclohexadiene-1-carboxylate + CO2 + Pyruvate in the cytosol. 2 succinyl 6 hydroxy 2 4 cyclohexadiene 1 carboxylate synthase (EC 2.2.1.9, 2.5.1.64, 4.1.1.71), encoded by NEED_CURATION.

Propanoate metabolism
- ATP + Coenzyme A + Propionate (n-C3:0) -> AMP + Propanoyl-CoA + Diphosphate in the cytosol. Acetyl-CoA synthase (propionate) (EC 6.2.1.17), encoded by NEED_CURATION.
- ATP + Bicarbonate + Propanoyl-CoA -> ADP + H+ + (S)-Methylmalonyl-CoA + Phosphate in the cytosol. Propionyl-CoA carboxylase (EC 6.4.1.3), encoded by BMMGA3_RS10820.

Alternate Carbon, Butanediol Metabolism
- R Acetoin + Coenzyme A + Nicotinamide adenine dinucleotide -> Acetaldehyde + Acetyl-CoA + H+ + Nicotinamide adenine dinucleotide - reduced in the cytosol. Acetoin dehydrogenase, encoded by BMMGA3_RS12865 and BMMGA3_RS12860 and BMMGA3_RS12855.

Amino Acid Metabolism
- L-Alanine + H2O + Nicotinamide adenine dinucleotide -> H+ + Nicotinamide adenine dinucleotide - reduced + Ammonium + Pyruvate in the cytosol. L-alanine dehydrogenase (EC 1.4.1.1), encoded by BMMGA3_RS12700.
- Glyceraldehyde 3-phosphate + L-Glutamine + alpha-D-Ribose 5-phosphate <-> L-Glutamate + 3 H2O + H+ + Phosphate + Pyridoxal 5'-phosphate in the cytosol. Pyridoxal-5-phosphate synthase, encoded by BMMGA3_RS00085 and BMMGA3_RS00090.

Redox Metabolism
- Formaldehyde + H2O + Nicotinamide adenine dinucleotide -> Formate + 2 H+ + Nicotinamide adenine dinucleotide - reduced in the cytosol. Aldehyde dehydrogenase  formaldehyde  NAD (EC 1.2.1.46), encoded by BMMGA3_RS08045.

Ascorbate and aldarate metabolism
- D Glucurone + 2 H2O + Nicotinamide adenine dinucleotide -> D-Glucarate + 3 H+ + Nicotinamide adenine dinucleotide - reduced in the cytosol. Aldehyde dehydrogenase  D Glucuronolactone  NADH (EC 1.2.1.3), encoded by BMMGA3_RS08045.

ROS Detoxification
- 2 Hydrogen peroxide -> 2 H2O + O2 in the cytosol. Catalase (EC 1.11.1.21, 1.11.1.6), encoded by BMMGA3_RS04740.
- 2 H+ + 2 Superoxide anion <-> Hydrogen peroxide + O2 in the cytosol. Superoxide dismutase (EC 1.15.1.1), encoded by BMMGA3_RS11340.

Fructose and mannose metabolism
- D-Fructose 1-phosphate <-> Dihydroxyacetone phosphate + D-Glyceraldehyde in the cytosol. D Fructose 1 phosphate D glyceraldehyde 3 phosphate lyase (EC 4.1.2.13), encoded by NEED_CURATION.

Glycerolipid metabolism
- D-Glyceraldehyde + H2O + Nicotinamide adenine dinucleotide -> (R)-Glycerate + 2 H+ + Nicotinamide adenine dinucleotide - reduced in the cytosol. D-Glyceraldehyde dehydrogenase (EC 1.2.1.3), encoded by NEED_CURATION.

Riboflavin metabolism
- GTP + 3 H2O -> 2 5 Diamino 6 hydroxy 4 5 phosphoribosylamino pyrimidine + Formate + 2 H+ + Diphosphate in the cytosol. GTP cyclohydrolase II, encoded by NEED_CURATION.
- 2 5 Diamino 6 hydroxy 4 5 phosphoribosylamino pyrimidine + H2O + H+ -> 5-Amino-6-(5'-phosphoribosylamino)uracil + Ammonium in the cytosol. Diaminohydroxyphosphoribosylaminopyrimidine deaminase, encoded by NEED_CURATION.

Fatty acid elongation
- Acetyl-CoA + 20 H+ + 7 Malonyl-CoA + 14 Nicotinamide adenine dinucleotide phosphate - reduced -> 7 CO2 + 8 Coenzyme A + 6 H2O + Hexadecanoate (n-C16:0) + 14 Nicotinamide adenine dinucleotide phosphate in the cytosol. B-ketoacyl synthetase (palmitate, n-C16:0) (EC 2.3.1.41, 2.3.1.85), encoded by NEED_CURATION.

Nicotinate and nicotinamide metabolism
- H+ + Nicotinate + 5-Phospho-alpha-D-ribose 1-diphosphate <-> Nicotinate D-ribonucleotide + Diphosphate in the cytosol. NAPRTase (rev) (EC 2.4.2.11), encoded by NEED_CURATION.

TCA cycle
- ATP + Bicarbonate + Pyruvate -> ADP + H+ + Oxaloacetate + Phosphate in the cytosol. Pyruvate carboxylase (EC 6.4.1.1), encoded by BMMGA3_RS05255.

Vitamins and Cofactor Biosynthesis
- D-4'-Phosphopantothenate + CTP + L-Cysteine -> N-((R)-4-Phosphopantothenoyl)-L-cysteine + CDP + H+ + Phosphate in the cytosol. Phosphopantothenate-cysteine ligase (EC 6.3.2.5), encoded by NEED_CURATION.

Nucleotides
- ATP + H+ + Sulfate <-> Adenosine 5'-phosphosulfate + Diphosphate in the cytosol. Sulfate adenylyltransferase (EC 2.7.7.4), encoded by BMMGA3_RS02530.

UREA CYCLE
- H2O + 2 H+ + Urea -> CO2 + 2 Ammonium in the cytosol. Urease (EC 3.5.1.5), encoded by BMMGA3_RS14920.

Tryptophan metabolism
- H2O + Indole 3 acetaldehyde + Nicotinamide adenine dinucleotide <-> 2 H+ + Indole 3 acetate + Nicotinamide adenine dinucleotide - reduced in the cytosol. Aldehyde dehydrogenase (indole-3-acetaldehyde, NAD) (EC 1.2.1.3), encoded by BMMGA3_RS08045.

Sulfur metabolism
- Aminoacetaldehyde + H2O + Nicotinamide adenine dinucleotide <-> Glycine + 2 H+ + Nicotinamide adenine dinucleotide - reduced in the cytosol. Aminoacetaldehyde oxidation, encoded by BMMGA3_RS08045.
- Adenosine 5'-phosphosulfate + Reduced thioredoxin -> AMP + 2 H+ + Sulfite + Oxidized thioredoxin in the cytosol. Adenosine 5'-phosphosulfate reductase; (EC 1.8.4.10), encoded by NEED_CURATION.

Peptidoglycan biosynthesis
- N-Acetyl-D-muramoyl-L-alanine + H2O -> N-Acetyl-D-muramoate + L-Alanine in the cytosol. N-acetylmuramoyl-L-alanine amidase (EC 3.5.1.28), encoded by BMMGA3_RS00885.

Other function
- 2,3-Dihydrodipicolinate + Nicotinamide adenine dinucleotide -> Dipicolinate + H+ + Nicotinamide adenine dinucleotide - reduced in the cytosol. Dipicolinate synthase (EC 1.3.1), encoded by BMMGA3_RS06210 and BMMGA3_RS06215.
- Choline + Flavin adenine dinucleotide oxidized -> Betaine aldehyde + Flavin adenine dinucleotide reduced in the cytosol. Choline dehydrogenase  FAD dependent (EC 1.1.99.1), encoded by NEED_CURATION.

Vitamins & Cofactor Biosynthesis
- acyl carrier protein + H2O -> apoprotein + H+ + Pantetheine 4'-phosphate in the cytosol. [acyl-carrier-protein] phosphodiesterase (EC 3.1.4.14), encoded by NEED_CURATION.

Purine metabolism (De novo)
- 5-amino-1-(5-phospho-D-ribosyl)imidazole + ATP + CO2 + H2O -> 5-amino-1-(5-phospho-D-ribosyl)imidazole-4-carboxylate + ADP + 2 H+ + Phosphate in the cytosol. Phosphoribosylaminoimidazole carboxylase  ATP dependent, encoded by NEED_CURATION.

ATP-driven transport
- L-Arginine [extracellular space] + ATP [cytosol] + H2O [cytosol] -> ADP [cytosol] + L-Arginine [cytosol] + H+ [cytosol] + Phosphate [cytosol]. L-arginine transport via ABC system (EC 3.6.3.21), encoded by BMMGA3_RS10835 and BMMGA3_RS10845 and BMMGA3_RS10840 and BMMGA3_RS02055 and BMMGA3_RS02060 and BMMGA3_RS02065.

Other Amino Acid Metabolism
- D-Alanine + H2O + O2 -> Hydrogen peroxide + Ammonium + Pyruvate in the cytosol. D amino acid oxidase (EC 1.4.3.19, 1.4.3.3), encoded by NEED_CURATION.

Folate biosynthesis
- Dihydroneopterin -> 2 Amino 4 hydroxy 6 hydroxymethyl 7 8 dihydropteridine + Glycolaldehyde in the cytosol. Dihydroneopterin aldolase, encoded by NEED_CURATION.

Phosphate and sulfur
- Ethanesulfonate + Flavin mononucleotide reduced + O2 -> Acetaldehyde + FMN + H2O + H+ + Sulfite in the cytosol. FMN dependent monooxygenase  ethanesulfonate, encoded by NEED_CURATION.
- Flavin mononucleotide reduced + methanesulfonate + O2 -> Formaldehyde + FMN + H2O + H+ + Sulfite in the cytosol. FmnRD dependent monooxygenase  methanesulfonate, encoded by NEED_CURATION.

Glyoxylate Metabolism
- ATP + (R)-Glycerate -> 3-Phospho-D-glycerate + ADP + H+ in the cytosol. Glycerate kinase (EC 2.7.1.31), encoded by BMMGA3_RS09180.

Teichoic acid biosynthesis
- All trans Hexaprenyl diphosphate + Isopentenyl diphosphate -> All-trans-Heptaprenyl diphosphate + Diphosphate in the cytosol. Trans-hexaprenyltranstransferase (EC 2.5.1.-), encoded by BMMGA3_RS10325 and BMMGA3_RS10335.
- CTP + Glycerol 3-phosphate + H+ -> CDPglycerol + Diphosphate in the cytosol. Glycerol-3-phosphate cytidylyltransferase (EC 2.7.7.39), encoded by NEED_CURATION.

Cholesterol metabolism
- Farnesyl diphosphate + Isopentenyl diphosphate -> Geranylgeranyl diphosphate + Diphosphate in the cytosol. Farnesyltranstransferase (EC 2.5.1.29), encoded by BMMGA3_RS10325 and BMMGA3_RS10335.

Central Metabolism
- Acetoacetate + Succinyl-CoA <-> Acetoacetyl-CoA + Succinate in the cytosol. 3-oxoacid CoA-transferase (Succinyl-CoA: acetoacetate) (EC 2.8.3.5), encoded by BMMGA3_RS10715 and BMMGA3_RS10720.

NAD Metabolism
- Phosphate + N Ribosylnicotinamide <-> H+ + Nicotinamide + alpha-D-Ribose 1-phosphate in the cytosol. Purine nucleoside phosphorylase (EC 2.4.2, 2.4.2.1), encoded by BMMGA3_RS10655 or BMMGA3_RS09685 or BMMGA3_RS15870.

CoA Catabolism
- H2O + Pantetheine -> Cysteamine + (R)-Pantothenate in the cytosol. Hydrolase Class   RXN R02973 (EC 3.5.1.92), encoded by BMMGA3_RS08670.

Urea cycle/amino group metabolism
- S-Adenosylmethioninamine + Spermidine -> 5-Methylthioadenosine + H+ + Spermine in the cytosol. Spermine synthase (EC 2.5.1.16, 2.5.1.22), encoded by BMMGA3_RS15675.

Cell wall
- Undecaprenyl-diphospho-N-acetylmuramoyl-(N-acetylglucosamine)-L-ala-D-glu-meso-2,6-diaminopimeloyl-D-ala-D-ala -> H+ + Peptidoglycan subunit of Bacillus subtilis + Undecaprenyl diphosphate in the cytosol. Peptidoglycan subunit synthesis, encoded by NEED_CURATION.

Intracellular demand
- (2R,4S)-2-methyl-2,3,3,4-tetrahydroxytetrahydrofuran -> in the cytosol. Sink needed to allow (2R,4S)-2-methyl-2,3,3,4-tetrahydroxytetrahydrofuran to leave system, encoded by MAGIC.